Diaphorobacter-nitroreducens (paromita98/RECONSTRUCTION-OF-GENOME-SCALE-METABOLIC-MODEL): fatty acid beta-oxidation (peroxisome, yeast)
Organism: Diaphorobacter nitroreducens
24 reactions and 3 genes.

- CoA + 3-Oxoadipyl-CoA → Acetyl-CoA + Succinyl-CoA in the cytosol. Succinyl-CoA:acetyl-CoA C-acyltransferase (EC 2.3.1.9, 2.3.1.16), encoded by NZ_CP016278_1_1199735_1200904 or NZ_CP016278_1_824498_825670.
- Acetyl-CoA + Propionyl-CoA ⇌ CoA + 2-Methylacetoacetyl-CoA in the cytosol. acetyl-CoA:propanoyl-CoA 2-C-acetyltransferase (EC 2.3.1.9, 2.3.1.16), encoded by NZ_CP016278_1_1199735_1200904 or NZ_CP016278_1_824498_825670.
- Acetyl-CoA + Butyryl-CoA ⇌ CoA + 3-Oxohexanoyl-CoA in the cytosol. butanoyl-CoA:acetyl-CoA C-butanoyltransferase (EC 2.3.1.9, 2.3.1.16), encoded by NZ_CP016278_1_1199735_1200904 or NZ_CP016278_1_824498_825670.
- Acetyl-CoA + Octanoyl-CoA ⇌ CoA + 3-Oxodecanoyl-CoA in the cytosol. Octanoyl-CoA:acetyl-CoA C-acyltransferase (EC 2.3.1.9, 2.3.1.16), encoded by NZ_CP016278_1_1199735_1200904 or NZ_CP016278_1_824498_825670.
- Acetyl-CoA + Myristoyl-CoA ⇌ CoA + 3-Oxopalmitoyl-CoA in the cytosol. myristoyl-CoA:acetylCoA C-myristoyltransferase (EC 2.3.1.9, 2.3.1.16), encoded by NZ_CP016278_1_1199735_1200904 or NZ_CP016278_1_824498_825670.
- Acetyl-CoA + Decanoyl-CoA ⇌ CoA + 3-Oxododecanoyl-CoA in the cytosol. Decanoyl-CoA:acetyl-CoA C-acyltransferase (EC 2.3.1.9, 2.3.1.16), encoded by NZ_CP016278_1_1199735_1200904 or NZ_CP016278_1_824498_825670.
- Acetyl-CoA + Hexanoyl-CoA ⇌ CoA + 3-Oxooctanoyl-CoA in the cytosol. Hexanoyl-CoA:acetyl-CoA C-acyltransferase (EC 2.3.1.9, 2.3.1.16), encoded by NZ_CP016278_1_1199735_1200904 or NZ_CP016278_1_824498_825670.
- CoA + Benzoyl acetyl-CoA ⇌ H+ + Acetyl-CoA + Benzoyl-CoA in the cytosol. rxn03796 (EC 2.3.1.9, 2.3.1.16), encoded by NZ_CP016278_1_1199735_1200904 or NZ_CP016278_1_824498_825670.
- Acetyl-CoA + Acyl-CoA ⇌ CoA + 3-Oxoacyl-CoA in the cytosol. Acyl-CoA:acetyl-CoA C-acyltransferase (EC 2.3.1.9, 2.3.1.16), encoded by NZ_CP016278_1_1199735_1200904 or NZ_CP016278_1_824498_825670.
- Acetyl-CoA + Lauroyl-CoA ⇌ CoA + 3-Oxotetradecanoyl-CoA in the cytosol. Lauroyl-CoA:acetyl-CoA C-acyltransferase (EC 2.3.1.9, 2.3.1.16), encoded by NZ_CP016278_1_1199735_1200904 or NZ_CP016278_1_824498_825670.
- Acetyl-CoA + OPC6-CoA ⇌ CoA + 3-Oxo-OPC8-CoA in the cytosol. rxn07681 (EC 2.3.1.9, 2.3.1.16), encoded by NZ_CP016278_1_1199735_1200904 or NZ_CP016278_1_824498_825670.
- Acetyl-CoA + OPC4-CoA ⇌ CoA + 3-Oxo-OPC6-CoA in the cytosol. rxn07685 (EC 2.3.1.9, 2.3.1.16), encoded by NZ_CP016278_1_1199735_1200904 or NZ_CP016278_1_824498_825670.
- Acetyl-CoA + (+)-7-Isojasmonic acid CoA ⇌ CoA + 3-Oxo-OPC4-CoA in the cytosol. rxn07689 (EC 2.3.1.9, 2.3.1.16), encoded by NZ_CP016278_1_1199735_1200904 or NZ_CP016278_1_824498_825670.
- Acetyl-CoA + (4Z,7Z,10Z,13Z,16Z,19Z)-Docosahexaenoyl-CoA ⇌ CoA + (6Z,9Z,12Z,15Z,18Z,21Z)-3-Oxotetracosahexa-6,9,12,15,18,21-enoyl-CoA in the cytosol. rxn07727 (EC 2.3.1.9, 2.3.1.16), encoded by NZ_CP016278_1_1199735_1200904 or NZ_CP016278_1_824498_825670.
- Acetyl-CoA + (4Z,7Z,10Z,13Z,16Z)-Docosapentaenoyl-CoA ⇌ CoA + (6Z,9Z,12Z,15Z,18Z)-3-Oxotetracosapenta-6,9,12,15,18-enoyl-CoA in the cytosol. rxn07743 (EC 2.3.1.9, 2.3.1.16), encoded by NZ_CP016278_1_1199735_1200904 or NZ_CP016278_1_824498_825670.
- CoA + 7-Methyl-3-oxo-6-octenoyl-CoA ⇌ Acetyl-CoA + 5-Methylhex-4-enoyl-CoA in the cytosol. 7-methyl-3-oxo-6-octenoyl-CoA:acetyl-CoA C-acyltransferase (EC 2.3.1.9, 2.3.1.16), encoded by NZ_CP016278_1_1199735_1200904 or NZ_CP016278_1_824498_825670.
- CoA + 5-Methyl-3-oxo-4-hexenoyl-CoA ⇌ H+ + Acetyl-CoA + Dimethylacryloyl-CoA in the cytosol. 3-methylcrotonyl-CoA:acetyl-CoA C-acyltransferase (EC 2.3.1.9, 2.3.1.16), encoded by NZ_CP016278_1_1199735_1200904 or NZ_CP016278_1_824498_825670.
- CoA + 3alpha,7alpha-Dihydroxy-5beta-24-oxocholestanoyl-CoA → Propionyl-CoA + Chenodeoxyglycocholoyl-CoA in the cytosol. acetyl-CoA C-acyltransferase, putative / 3-ketoacyl-CoA thiolase, putative (EC 2.3.1.9, 2.3.1.16), encoded by NZ_CP016278_1_1199735_1200904 or NZ_CP016278_1_824498_825670.
- CoA + 3-Oxostearoyl-CoA → H+ + Acetyl-CoA + Palmitoyl-CoA in the cytosol. 3-ketoacyl-CoA thiolase (EC 2.3.1.9, 2.3.1.16), encoded by NZ_CP016278_1_1199735_1200904 or NZ_CP016278_1_824498_825670.
- O2 + Palmitoyl-CoA → H2O2 + (2E)-Hexadecenoyl-CoA in the cytosol. acyl-CoA oxidase (hexadecanoyl-CoA), peroxisomal (EC 1.3.3.6), encoded by NZ_CP016278_1_375256_374084.
- H+ + O2 + strcoa → H2O2 + (2E)-Octadecenoyl-CoA in the cytosol. acyl-CoA oxidase (octadecanoyl-CoA), peroxisomal (EC 1.3.3.6), encoded by NZ_CP016278_1_375256_374084.
- O2 + Myristoyl-CoA → H2O2 + (2E)-Tetradecenoyl-CoA in the cytosol. acyl-CoA oxidase (EC 1.3.3.6), encoded by NZ_CP016278_1_375256_374084.
- O2 + Lauroyl-CoA → H2O2 + (2E)-Dodecenoyl-CoA in the cytosol. acyl-CoA oxidase (dodecanoyl-CoA), peroxisomal (EC 1.3.3.6), encoded by NZ_CP016278_1_375256_374084.
- O2 + Decanoyl-CoA → H2O2 + (2E)-Decenoyl-CoA in the cytosol. acyl-CoA oxidase (decanoyl-CoA), peroxisomal (EC 1.3.3.6), encoded by NZ_CP016278_1_375256_374084.